One subsystem of Path2Models BMID000000141732, a genome-scale metabolic model of Pasteurella multocida (strain HN06): 21 reactions and 24 genes.
The model assigns no subsystems; reactions are grouped by the KEGG pathway of their KEGG reaction, so a group may be only a fragment of its pathway. Arrows are two-way because the pipeline did not curate directions.

reaction | equation | compartment | EC | gene rule | PMID
D-fructose-1,6-bisphosphate D-glyceraldehyde-3-phosphate-lyase (glycerone-phosphate-forming) | D-fructofuranose 1,6-bisphosphate(4-) <-> D-glyceraldehyde 3-phosphate + glycerone phosphate | intracellular | 4.1.2.13 | PMCN06_1510 or PMCN06_1630 | -
2-dehydro-3-deoxy-D-gluconate-6-phosphate D-glyceraldehyde-3-phosphate-lyase | pyruvate + D-glyceraldehyde 3-phosphate <-> 2-dehydro-3-deoxy-6-phosphonato-D-gluconate(3-) | intracellular | 4.1.2.-, 4.1.2.14 | PMCN06_0285 | -
2-deoxy-D-ribose-5-phosphate acetaldehyde-lyase (D-glyceraldehyde-3-phosphate-forming) | D-glyceraldehyde 3-phosphate + acetaldehyde <-> 2-deoxy-D-ribofuranose 5-phosphate(2-) | intracellular | 4.1.2.4 | PMCN06_2011 | -
R02750 | H(+) + 2-deoxy-D-ribofuranose 5-phosphate(2-) + ADP <-> ATP + Deoxyribose | intracellular | 2.7.1.15 | PMCN06_1150 | -
Sedoheptulose-7-phosphate:D-glyceraldehyde-3-phosphate glycolaldehyde transferase | sedoheptulose 7-phosphate(2-) + D-glyceraldehyde 3-phosphate <-> D-xylulose 5-phosphate(2-) + D-ribose 5-phosphate | intracellular | 2.2.1.1 | PMCN06_1906 or PMCN06_2221 | -
ATP:D-ribose-5-phosphate diphosphotransferase | H(+) + AMP + 5-phosphoribosyl diphosphate <-> ATP + D-ribose 5-phosphate | intracellular | 2.7.6.1 | PMCN06_1049 | -
ATP:D-ribose 5-phosphotransferase | H(+) + ADP + D-ribose 5-phosphate <-> ATP + beta-D-ribose | intracellular | 2.7.1.15 | PMCN06_1150 | -
D-ribose-5-phosphate aldose-ketose-isomerase | D-ribulose 5-phosphate(2-) <-> D-ribose 5-phosphate | intracellular | 5.3.1.20, 5.3.1.6 | PMCN06_2188 or PMCN06_2214 | -
D-Ribulose-5-phosphate 3-epimerase | D-xylulose 5-phosphate(2-) <-> D-ribulose 5-phosphate(2-) | intracellular | 5.1.3.1 | PMCN06_1885 or PMCN06_1945 | -
6-phospho-D-gluconate:NADP+ 2-oxidoreductase (decarboxylating) | CO(2) + D-ribulose 5-phosphate(2-) + NADPH <-> 6-phosphonatooxy-D-gluconate + NADP(+) | intracellular | 1.1.1.-, 1.1.1.44 | PMCN06_1816 | -
6-Phospho-D-glucono-1,5-lactone lactonohydrolase | H2O + 6-O-phosphono-D-glucono-1,5-lactone <-> H(+) + 6-phosphonatooxy-D-gluconate | intracellular | 3.1.1.31 | PMCN06_1812 | -
ATP:D-Gluconate 6-phosphotransferase | H(+) + 6-phosphonatooxy-D-gluconate + ADP <-> ATP + D-gluconate | intracellular | 2.7.1.12 | PMCN06_0862 | -
D-Glucono-1,5-lactone lactonohydrolase | H2O + D-glucono-1,5-lactone <-> H(+) + D-gluconate | intracellular | 3.1.1.17 | PMCN06_1912 | -
D-glucose-6-phosphate:NADP+ 1-oxidoreductase | H(+) + 6-O-phosphono-D-glucono-1,5-lactone + NADPH <-> NADP(+) + beta-D-glucose 6-phosphate(2-) | intracellular | 1.1.1.49 | PMCN06_1811 | -
alpha-D-Glucose 6-phosphate ketol-isomerase | alpha-D-glucose 6-phosphate(2-) <-> beta-D-glucose 6-phosphate(2-) | intracellular | 5.1.3.15, 5.3.1.9 | PMCN06_0436 or PMCN06_0770 | -
D-Fructose 6-phosphate:D-glyceraldehyde-3-phosphate glycolaldehyde transferase | D-xylulose 5-phosphate(2-) + D-erythrose 4-phosphate(2-) <-> D-glyceraldehyde 3-phosphate + beta-D-fructofuranose 6-phosphate(2-) | intracellular | 2.2.1.1 | PMCN06_1906 or PMCN06_2221 | -
sedoheptulose-7-phosphate:D-glyceraldehyde-3-phosphate glyceronetransferase | D-erythrose 4-phosphate(2-) + beta-D-fructofuranose 6-phosphate(2-) <-> sedoheptulose 7-phosphate(2-) + D-glyceraldehyde 3-phosphate | intracellular | 2.2.1.2 | PMCN06_1867 or PMCN06_2220 | -
ATP:D-fructose-6-phosphate 1-phosphotransferase | H(+) + D-fructofuranose 1,6-bisphosphate(4-) + ADP <-> ATP + beta-D-fructofuranose 6-phosphate(2-) | intracellular | 2.7.1.11 | PMCN06_1238 or PMCN06_0303 or PMCN06_1747 | -
D-Fructose-1,6-bisphosphate 1-phosphohydrolase | H2O + D-fructofuranose 1,6-bisphosphate(4-) <-> beta-D-fructofuranose 6-phosphate(2-) + phosphate | intracellular | 3.1.3.11 | PMCN06_0303 or PMCN06_1747 or PMCN06_1238 | -
alpha-D-Glucose 6-phosphate ketol-isomerase | beta-D-fructofuranose 6-phosphate(2-) <-> alpha-D-glucose 6-phosphate(2-) | intracellular | 5.3.1.9 | PMCN06_0436 | -
ADP:D-fructose-6-phosphate 1-phosphotransferase | H(+) + AMP + D-fructofuranose 1,6-bisphosphate(4-) <-> ADP + beta-D-fructofuranose 6-phosphate(2-) | intracellular | 2.7.1.146 | PMCN06_0303 or PMCN06_1238 or PMCN06_1747 | -

Genes: PMCN06_1510, PMCN06_1630, PMCN06_1238, PMCN06_0303, PMCN06_1747, PMCN06_0436, PMCN06_0770, PMCN06_0285, PMCN06_1150, PMCN06_2011, PMCN06_1049, PMCN06_1906, PMCN06_2221, PMCN06_2188, PMCN06_2214, PMCN06_1885, PMCN06_1945, PMCN06_1816, PMCN06_1812, PMCN06_1811, PMCN06_0862, PMCN06_1912, PMCN06_1867, PMCN06_2220

Subsystem: Pentose phosphate pathway